One subsystem of 1235790.0 (lanl/friendlyNets), a genome-scale metabolic model of Eubacterium sp. 14-2: 3 reactions and 3 genes.
The model file names no subsystems; reactions are grouped by the subsystem or pathway that their identifiers have in BiGG, VMH, KEGG or MetaCyc, so a group may be only a fragment of its pathway.

- UDP-MurNAc + ATP + L-Alanine => UDP-N-acetylmuramoyl-L-alanine + ADP + Phosphate + H+ in the cytosol. UDP-N-acetylmuramate:L-alanine ligase (ADP-forming) (EC 6.3.2.8), encoded by EOT23395.1.
- D-Glutamate + ATP + UDP-N-acetylmuramoyl-L-alanine => ADP + Phosphate + H+ + UDP-N-acetylmuramoyl-L-alanyl-D-glutamate in the cytosol. UDP-N-acetylmuramoyl-L-alanine:D-glutamate ligase(ADP-forming) (EC 6.3.2.9), encoded by EOT25500.1.
- L-Glutamate <=> D-Glutamate in the cytosol. glutamate racemase (EC 5.1.1.3), encoded by EOT24496.1.

Genes: EOT23395.1, EOT25500.1, EOT24496.1

Subsystem: D-Glutamine and D-glutamate metabolism